One subsystem of bin59.mdl (vicru93/Community-scale-metabolic-modelling-in-AD), a genome-scale metabolic model of an organism or community that the file does not name: 3 reactions and 6 genes.
The model file names no subsystems; reactions are grouped by the subsystem or pathway that their identifiers have in BiGG, VMH, KEGG or MetaCyc, so a group may be only a fragment of its pathway.

- ATP + L-Alanine + UDP-MurNAc => ADP + Phosphate + H+ + UDP-N-acetylmuramoyl-L-alanine in the cytosol. UDP-N-acetylmuramate:L-alanine ligase (ADP-forming) (EC 6.3.2.8), encoded by bin59.fa_assembly.RAST.CDS.1623_mRNA and bin59.fa_assembly.RAST.CDS.1623.
- ATP + D-Glutamate + UDP-N-acetylmuramoyl-L-alanine => ADP + Phosphate + H+ + UDP-N-acetylmuramoyl-L-alanyl-D-glutamate in the cytosol. UDP-N-acetylmuramoyl-L-alanine:D-glutamate ligase(ADP-forming) (EC 6.3.2.9), encoded by bin59.fa_assembly.RAST.CDS.1020_mRNA and bin59.fa_assembly.RAST.CDS.1020.
- L-Glutamate <=> D-Glutamate in the cytosol. glutamate racemase (EC 5.1.1.3), encoded by bin59.fa_assembly.RAST.CDS.795 and bin59.fa_assembly.RAST.CDS.795_mRNA.

Genes: bin59.fa_assembly.RAST.CDS.1623_mRNA, bin59.fa_assembly.RAST.CDS.1623, bin59.fa_assembly.RAST.CDS.1020_mRNA, bin59.fa_assembly.RAST.CDS.1020, bin59.fa_assembly.RAST.CDS.795, bin59.fa_assembly.RAST.CDS.795_mRNA

Subsystem: D-Glutamine and D-glutamate metabolism